Glycolysis / Gluconeogenesis in Lachnospira multipara ATCC 19207
Subsystem of EMBL GEMs Lachnospira multipara ATCC 19207, a genome-scale metabolic model of Lachnospira multipara ATCC 19207. It holds 19 reactions and 23 genes.
The model file names no subsystems; reactions are grouped by the subsystem or pathway that their identifiers have in BiGG, VMH, KEGG or MetaCyc, so a group may be only a fragment of its pathway.

1. Enolase (ENO), EC 4.2.1.11
   D-Glycerate 2-phosphate <=> H2O + Phosphoenolpyruvate  (cytosol)
   Genes: WP_027431274.1

2. Pyruvate kinase (PYK), EC 2.7.1.40
   ADP + H+ + Phosphoenolpyruvate => ATP + Pyruvate  (cytosol)
   Genes: WP_027430664.1

3. L-lactate dehydrogenase (LDH_L), EC 1.1.1.27
   L-Lactate + NAD+ <=> H+ + NADH + Pyruvate  (cytosol)
   Genes: WP_027431698.1

4. Glucose 6 phosphate isomerase (G6PI3), EC 5.3.1.9
   Beta D glucose 6 phosphate <=> D-Fructose 6-phosphate  (cytosol)
   Genes: WP_027431717.1

5. Phosphofructokinase (PFK), EC 2.7.1.11
   ATP + D-Fructose 6-phosphate => ADP + D-Fructose 1,6-bisphosphate + H+  (cytosol)
   Genes: WP_027431747.1

6. Fructose-bisphosphate aldolase (FBA), EC 4.1.2.13
   D-Fructose 1,6-bisphosphate <=> Dihydroxyacetone phosphate + Glyceraldehyde 3-phosphate  (cytosol)
   Genes: WP_027431932.1

7. Triose-phosphate isomerase (TPI), EC 5.3.1.1
   Dihydroxyacetone phosphate <=> Glyceraldehyde 3-phosphate  (cytosol)
   Genes: WP_027430605.1

8. Glyceraldehyde-3-phosphate dehydrogenase (GAPD), EC 1.2.1.59
   Glyceraldehyde 3-phosphate + NAD+ + Phosphate <=> 3-Phospho-D-glyceroyl phosphate + H+ + NADH  (cytosol)
   Genes: WP_027430602.1

9. Phosphoglycerate kinase (PGK), EC 2.7.2.3
   3-Phospho-D-glycerate + ATP <=> 3-Phospho-D-glyceroyl phosphate + ADP  (cytosol)
   Genes: WP_027430603.1 or WP_027430605.1

10. Fructose-bisphosphatase (FBP), EC 3.1.3.11
   D-Fructose 1,6-bisphosphate + H2O => D-Fructose 6-phosphate + Phosphate  (cytosol)
   Genes: WP_034246389.1

11. Glucose-6-phosphate isomerase (PGI), EC 5.3.1.9
   D-Glucose 6-phosphate <=> D-Fructose 6-phosphate  (cytosol)
   Genes: WP_027431717.1

12. Phosphoglycerate mutase (PGM), EC 5.4.2.12
   D-Glycerate 2-phosphate <=> 3-Phospho-D-glycerate  (cytosol)
   Genes: WP_027430607.1 or WP_027431624.1 or WP_027431715.1

13. Glucose-6-phosphate phosphatase (G6PP), EC 3.1.3.9
   D-Glucose 6-phosphate + H2O => D-Glucose + Phosphate  (cytosol)
   Genes: WP_027430462.1 or WP_034245353.1

14. Hexokinase (D-glucose:ATP) (HEX1), EC 2.7.1.2
   ATP + D-Glucose => ADP + D-Glucose 6-phosphate + H+  (cytosol)
   Genes: WP_027430558.1 or WP_027431152.1

15. 1,4-alpha-glucan branching enzyme (glycogen -> bglycogen) (GLBRAN2), EC 2.4.1.18
   Glycogen => Branching glycogen  (cytosol)
   Genes: WP_081669423.1 or WP_081669436.1

16. Glycogen phosphorylase (GLCP2), EC 2.4.1.1
   Branching glycogen + Phosphate => D-Glucose 1-phosphate  (cytosol)
   Genes: WP_027431448.1

17. Glucose-1-phosphate adenylyltransferase (GLGC), EC 2.7.7.27
   ATP + D-Glucose 1-phosphate + H+ => ADPglucose + Diphosphate  (cytosol)
   Genes: WP_027430976.1 or WP_027430977.1

18. Glycogen synthase (ADPGlc) (GLCS1), EC 2.4.1.21
   ADPglucose => ADP + Glycogen + H+  (cytosol)
   Genes: WP_027430703.1

19. Glycogen phosphorylase (GLCP)
   Glycogen + Phosphate => D-Glucose 1-phosphate  (cytosol)
   Genes: WP_027431448.1 or WP_081669423.1

Genes: WP_027431274.1, WP_027431932.1, WP_034246389.1, WP_027431717.1, WP_027430462.1, WP_034245353.1, WP_027430602.1, WP_081669423.1, WP_081669436.1, WP_027431448.1, WP_027430703.1, WP_027430976.1, WP_027430977.1, WP_027430558.1, WP_027431152.1, WP_027431698.1, WP_027431747.1, WP_027430603.1, WP_027430605.1, WP_027430607.1, WP_027431624.1, WP_027431715.1, WP_027430664.1